Merged_Matrix_Aarash_Sampling (opencobra/cobratoolbox): Reactions with no subsystem (part 11 of 165)
Organism: Escherichia coli str. K-12 substr. MG1655
21493 reactions and 207 genes.

reaction | equation | compartment | EC | gene rule | PMID
b3799_tRNA_55_MODIF_2 | b3799_tRNA_6_TruB_mono_cplx → TruB_mono_inact + b3799_tRNA_7 | several | - | - | -
b3799_tRNA_65_MODIF_1 | YqcB_mono + b3799_tRNA_7 ⇌ b3799_tRNA_7_YqcB_mono_cplx | several | - | - | -
b3799_tRNA_65_MODIF_2 | b3799_tRNA_7_YqcB_mono_cplx → YqcB_mono_inact + b3799_tRNA_8 | several | - | - | -
b3852_tRNA_37_MODIF_1 | Up_tRNA_pos_37_t6A + ATP C10H12N5O13P3 + b3852_tRNA_2 + hco3 + mg2 + thr-L ⇌ b3852_tRNA_2_Up_tRNA_pos_37_t6A_cplx | several | - | - | -
b3852_tRNA_37_MODIF_2 | b3852_tRNA_2_Up_tRNA_pos_37_t6A_cplx → Up_tRNA_pos_37_t6A_inact + AMP C10H12N5O7P + b3852_tRNA_3 + H+ + H2O + mg2 + Diphosphate | several | - | - | -
b3852_tRNA_46_MODIF_1 | YggH_mono + amet + b3852_tRNA_3 ⇌ b3852_tRNA_3_YggH_mono_cplx | several | - | - | -
b3852_tRNA_46_MODIF_2 | b3852_tRNA_3_YggH_mono_cplx → YggH_mono_inact + S-Adenosyl-L-homocysteine + b3852_tRNA_4 + H+ | several | - | - | -
b3852_tRNA_47_MODIF_1 | AcpT_tRNA_pos_47_acp3U + amet + b3852_tRNA_4 ⇌ b3852_tRNA_4_AcpT_tRNA_pos_47_acp3U_cplx | several | - | - | -
b3852_tRNA_47_MODIF_2 | b3852_tRNA_4_AcpT_tRNA_pos_47_acp3U_cplx → 5mta + AcpT_tRNA_pos_47_acp3U_inact + b3852_tRNA_5 + H+ | several | - | - | -
b3852_tRNA_54_MODIF_1 | TrmA_mono + amet + b3852_tRNA_5 ⇌ b3852_tRNA_5_TrmA_mono_cplx | several | - | - | -
b3852_tRNA_54_MODIF_2 | b3852_tRNA_5_TrmA_mono_cplx → TrmA_mono_inact + S-Adenosyl-L-homocysteine + b3852_tRNA_6 + H+ | several | - | - | -
b3852_tRNA_55_MODIF_1 | TruB_mono + b3852_tRNA_6 ⇌ b3852_tRNA_6_TruB_mono_cplx | several | - | - | -
b3852_tRNA_55_MODIF_2 | b3852_tRNA_6_TruB_mono_cplx → TruB_mono_inact + b3852_tRNA_7 | several | - | - | -
b3852_tRNA_65_MODIF_1 | YqcB_mono + b3852_tRNA_7 ⇌ b3852_tRNA_7_YqcB_mono_cplx | several | - | - | -
b3852_tRNA_65_MODIF_2 | b3852_tRNA_7_YqcB_mono_cplx → YqcB_mono_inact + ileT_tRNA | several | - | - | -
ileT_to_ile1 | ileT_tRNA → ile1_tRNA | several | - | - | -
b3852_tRNA_Mg_BIND | b3852_RNA + 2 mg2 ⇌ b3852_tRNA_Mg2 | several | - | - | -
b3852_tRNA_20_MODIF_1 | Dus_gen + b3852_tRNA_Mg2 + H+ + NADPH ⇌ b3852_tRNA_Mg2_Dus_gen_cplx | several | - | - | -
b3852_tRNA_20_MODIF_2 | b3852_tRNA_Mg2_Dus_gen_cplx → Dus_gen_inact + b3852_tRNA_1 + NADP+ | several | - | - | -
b3852_tRNA_20A_MODIF_1 | Dus_gen + b3852_tRNA_1 + H+ + NADPH ⇌ b3852_tRNA_1_Dus_gen_cplx | several | - | - | -
b3852_tRNA_20A_MODIF_2 | b3852_tRNA_1_Dus_gen_cplx → Dus_gen_inact + b3852_tRNA_2 + NADP+ | several | - | - | -
b3853_tRNA_Mg_BIND | b3853_RNA + 2 mg2 ⇌ b3853_tRNA_Mg2 | several | - | - | -
b3853_tRNA_17_MODIF_1 | Dus_gen + b3853_tRNA_Mg2 + H+ + NADPH ⇌ b3853_tRNA_Mg2_Dus_gen_cplx | several | - | - | -
b3853_tRNA_17_MODIF_2 | b3853_tRNA_Mg2_Dus_gen_cplx → Dus_gen_inact + b3853_tRNA_1 + NADP+ | several | - | - | -
b3853_tRNA_34_MODIF_1 | HyL_tRNA_pos_34_ho5U + YecO_mono + YecP_mono + amet + b3853_tRNA_1 + 2 chor ⇌ b3853_tRNA_1_YecO_mono-YecP_mono-HyL_tRNA_pos_34_ho5U_cplx | several | - | - | -
b3853_tRNA_34_MODIF_2 | b3853_tRNA_1_YecO_mono-YecP_mono-HyL_tRNA_pos_34_ho5U_cplx → C10H8O5 + C9H9O4 + HyL_tRNA_pos_34_ho5U_inact + YecO_mono_inact + YecP_mono_inact + S-Adenosyl-L-homocysteine + b3853_tRNA_2 + H+ | several | - | - | -
b3853_tRNA_46_MODIF_1 | YggH_mono + amet + b3853_tRNA_2 ⇌ b3853_tRNA_2_YggH_mono_cplx | several | - | - | -
b3853_tRNA_46_MODIF_2 | b3853_tRNA_2_YggH_mono_cplx → YggH_mono_inact + S-Adenosyl-L-homocysteine + b3853_tRNA_3 + H+ | several | - | - | -
b3853_tRNA_54_MODIF_1 | TrmA_mono + amet + b3853_tRNA_3 ⇌ b3853_tRNA_3_TrmA_mono_cplx | several | - | - | -
b3853_tRNA_54_MODIF_2 | b3853_tRNA_3_TrmA_mono_cplx → TrmA_mono_inact + S-Adenosyl-L-homocysteine + b3853_tRNA_4 + H+ | several | - | - | -
b3853_tRNA_55_MODIF_1 | TruB_mono + b3853_tRNA_4 ⇌ b3853_tRNA_4_TruB_mono_cplx | several | - | - | -
b3853_tRNA_55_MODIF_2 | b3853_tRNA_4_TruB_mono_cplx → TruB_mono_inact + alaT_tRNA | several | - | - | -
alaT_to_ala1 | alaT_tRNA → ala1_tRNA | several | - | - | -
b3969_tRNA_34_MODIF_1 | 5fthf + GidA_mono + IscS_dim_S-SH + TrmC_mono + TrmE_dim + TrmU_mono + YccK_mono + YheLMN_cplx + YhhP_mono + amet + ATP C10H12N5O13P3 + b3969_tRNA_1 + FAD + FADH2 + gly + GTP C10H12N5O14P3 + H2O + mg2 + Reduced thioredoxin ⇌ b3969_tRNA_1_TrmU_mono-YhhP_mono-YheLMN_cplx-YccK_mono-TrmE_dim-GidA_mono-TrmC_mono_cplx | several | - | - | -
b3969_tRNA_34_MODIF_2 | b3969_tRNA_1_TrmU_mono-YhhP_mono-YheLMN_cplx-YccK_mono-TrmE_dim-GidA_mono-TrmC_mono_cplx → GidA_mono_inact + IscS_dim_S-H + TrmC_mono_inact + TrmE_dim_inact + TrmU_mono_inact + YccK_mono_inact + YheLMN_cplx_inact + YhhP_mono_inact + S-Adenosyl-L-homocysteine + AMP C10H12N5O7P + b3969_tRNA_2 + FAD + FADH2 + GDP C10H12N5O11P2 + glx + 4 H+ + mg2 + Phosphate + Diphosphate + thf + Oxidized thioredoxin | several | - | - | -
b3969_tRNA_34_MODIF_3 | YbbB_dim + b3969_tRNA_2 + H2O + selnp ⇌ b3969_tRNA_2_YbbB_dim_cplx | several | - | - | -
b3969_tRNA_34_MODIF_4 | b3969_tRNA_2_YbbB_dim_cplx → YbbB_dim_inact + b3969_tRNA_2_Se + H+ + h2s + Phosphate | several | - | - | -
b3969_tRNA_37_MODIF_1_Se | MeT_tRNA_pos_37_m2A + amet + b3969_tRNA_2_Se ⇌ b3969_tRNA_2_Se_MeT_tRNA_pos_37_m2A_cplx | several | - | - | -
b3969_tRNA_37_MODIF_2_Se | b3969_tRNA_2_Se_MeT_tRNA_pos_37_m2A_cplx → MeT_tRNA_pos_37_m2A_inact + S-Adenosyl-L-homocysteine + b3969_tRNA_3_Se + H+ | several | - | - | -
b3969_tRNA_54_MODIF_1_Se | TrmA_mono + amet + b3969_tRNA_3_Se ⇌ b3969_tRNA_3_Se_TrmA_mono_cplx | several | - | - | -
b3969_tRNA_54_MODIF_2_Se | b3969_tRNA_3_Se_TrmA_mono_cplx → TrmA_mono_inact + S-Adenosyl-L-homocysteine + b3969_tRNA_4_Se + H+ | several | - | - | -
b3969_tRNA_55_MODIF_1_Se | TruB_mono + b3969_tRNA_4_Se ⇌ b3969_tRNA_4_Se_TruB_mono_cplx | several | - | - | -
b3969_tRNA_55_MODIF_2_Se | b3969_tRNA_4_Se_TruB_mono_cplx → TruB_mono_inact + gltT_tRNA_Se | several | - | - | -
TEMP_gltT_tRNA | gltT_tRNA_Se → gltT_tRNA | several | - | - | -
gluT_to_glu1 | gltT_tRNA → glu1_tRNA | several | - | - | -
b3969_tRNA_37_MODIF_1 | MeT_tRNA_pos_37_m2A + amet + b3969_tRNA_2 ⇌ b3969_tRNA_2_MeT_tRNA_pos_37_m2A_cplx | several | - | - | -
b3969_tRNA_37_MODIF_2 | b3969_tRNA_2_MeT_tRNA_pos_37_m2A_cplx → MeT_tRNA_pos_37_m2A_inact + S-Adenosyl-L-homocysteine + b3969_tRNA_3 + H+ | several | - | - | -
b3969_tRNA_54_MODIF_1 | TrmA_mono + amet + b3969_tRNA_3 ⇌ b3969_tRNA_3_TrmA_mono_cplx | several | - | - | -
b3969_tRNA_54_MODIF_2 | b3969_tRNA_3_TrmA_mono_cplx → TrmA_mono_inact + S-Adenosyl-L-homocysteine + b3969_tRNA_4 + H+ | several | - | - | -
b3969_tRNA_55_MODIF_1 | TruB_mono + b3969_tRNA_4 ⇌ b3969_tRNA_4_TruB_mono_cplx | several | - | - | -
b3969_tRNA_55_MODIF_2 | b3969_tRNA_4_TruB_mono_cplx → TruB_mono_inact + gltT_tRNA | several | - | - | -
b3969_tRNA_Mg_BIND | b3969_RNA + 2 mg2 ⇌ b3969_tRNA_Mg2 | several | - | - | -
b3969_tRNA_13_MODIF_1 | TruD_mono + b3969_tRNA_Mg2 ⇌ b3969_tRNA_Mg2_TruD_mono_cplx | several | - | - | -
b3969_tRNA_13_MODIF_2 | b3969_tRNA_Mg2_TruD_mono_cplx → TruD_mono_inact + b3969_tRNA_1 | several | - | - | -
b3969_v1_tRNA_34_MODIF_1 | 5fthf + GidA_mono + IscS_dim_S-SH + TrmC_mono + TrmE_dim + TrmU_mono + YccK_mono + YheLMN_cplx + YhhP_mono + amet + ATP C10H12N5O13P3 + b3969_v1_tRNA_1 + FAD + FADH2 + gly + GTP C10H12N5O14P3 + H2O + mg2 + Reduced thioredoxin ⇌ b3969_v1_tRNA_1_TrmU_mono-YhhP_mono-YheLMN_cplx-YccK_mono-TrmE_dim-GidA_mono-TrmC_mono_cplx | several | - | - | -
b3969_v1_tRNA_34_MODIF_2 | b3969_v1_tRNA_1_TrmU_mono-YhhP_mono-YheLMN_cplx-YccK_mono-TrmE_dim-GidA_mono-TrmC_mono_cplx → GidA_mono_inact + IscS_dim_S-H + TrmC_mono_inact + TrmE_dim_inact + TrmU_mono_inact + YccK_mono_inact + YheLMN_cplx_inact + YhhP_mono_inact + S-Adenosyl-L-homocysteine + AMP C10H12N5O7P + b3969_v1_tRNA_2 + FAD + FADH2 + GDP C10H12N5O11P2 + glx + 4 H+ + mg2 + Phosphate + Diphosphate + thf + Oxidized thioredoxin | several | - | - | -
b3969_v1_tRNA_34_MODIF_3 | YbbB_dim + b3969_v1_tRNA_2 + H2O + selnp ⇌ b3969_v1_tRNA_2_YbbB_dim_cplx | several | - | - | -
b3969_v1_tRNA_34_MODIF_4 | b3969_v1_tRNA_2_YbbB_dim_cplx → YbbB_dim_inact + b3969_v1_tRNA_2_Se + H+ + h2s + Phosphate | several | - | - | -
b3969_v1_tRNA_37_MODIF_1_Se | MeT_tRNA_pos_37_m2A + amet + b3969_v1_tRNA_2_Se ⇌ b3969_v1_tRNA_2_Se_MeT_tRNA_pos_37_m2A_cplx | several | - | - | -
b3969_v1_tRNA_37_MODIF_2_Se | b3969_v1_tRNA_2_Se_MeT_tRNA_pos_37_m2A_cplx → MeT_tRNA_pos_37_m2A_inact + S-Adenosyl-L-homocysteine + b3969_v1_tRNA_3_Se + H+ | several | - | - | -
b3969_v1_tRNA_54_MODIF_1_Se | TrmA_mono + amet + b3969_v1_tRNA_3_Se ⇌ b3969_v1_tRNA_3_Se_TrmA_mono_cplx | several | - | - | -
b3969_v1_tRNA_54_MODIF_2_Se | b3969_v1_tRNA_3_Se_TrmA_mono_cplx → TrmA_mono_inact + S-Adenosyl-L-homocysteine + b3969_v1_tRNA_4_Se + H+ | several | - | - | -
b3969_v1_tRNA_55_MODIF_1_Se | TruB_mono + b3969_v1_tRNA_4_Se ⇌ b3969_v1_tRNA_4_Se_TruB_mono_cplx | several | - | - | -
b3969_v1_tRNA_55_MODIF_2_Se | b3969_v1_tRNA_4_Se_TruB_mono_cplx → TruB_mono_inact + gltT_tRNA_Se | several | - | - | -
b3969_v1_tRNA_37_MODIF_1 | MeT_tRNA_pos_37_m2A + amet + b3969_v1_tRNA_2 ⇌ b3969_v1_tRNA_2_MeT_tRNA_pos_37_m2A_cplx | several | - | - | -
b3969_v1_tRNA_37_MODIF_2 | b3969_v1_tRNA_2_MeT_tRNA_pos_37_m2A_cplx → MeT_tRNA_pos_37_m2A_inact + S-Adenosyl-L-homocysteine + b3969_v1_tRNA_3 + H+ | several | - | - | -
b3969_v1_tRNA_54_MODIF_1 | TrmA_mono + amet + b3969_v1_tRNA_3 ⇌ b3969_v1_tRNA_3_TrmA_mono_cplx | several | - | - | -
b3969_v1_tRNA_54_MODIF_2 | b3969_v1_tRNA_3_TrmA_mono_cplx → TrmA_mono_inact + S-Adenosyl-L-homocysteine + b3969_v1_tRNA_4 + H+ | several | - | - | -
b3969_v1_tRNA_55_MODIF_1 | TruB_mono + b3969_v1_tRNA_4 ⇌ b3969_v1_tRNA_4_TruB_mono_cplx | several | - | - | -
b3969_v1_tRNA_55_MODIF_2 | b3969_v1_tRNA_4_TruB_mono_cplx → TruB_mono_inact + gltT_tRNA | several | - | - | -
b3969_v1_tRNA_Mg_BIND | b3969_v1_RNA + 2 mg2 ⇌ b3969_v1_tRNA_Mg2 | several | - | - | -
b3969_v1_tRNA_13_MODIF_1 | TruD_mono + b3969_v1_tRNA_Mg2 ⇌ b3969_v1_tRNA_Mg2_TruD_mono_cplx | several | - | - | -
b3969_v1_tRNA_13_MODIF_2 | b3969_v1_tRNA_Mg2_TruD_mono_cplx → TruD_mono_inact + b3969_v1_tRNA_1 | several | - | - | -
b3976_tRNA_37_MODIF_1 | MeT_tRNA_pos_37_m6t6A + Up_tRNA_pos_37_t6A + amet + ATP C10H12N5O13P3 + b3976_tRNA_2 + hco3 + mg2 + thr-L ⇌ b3976_tRNA_2_Up_tRNA_pos_37_t6A-MeT_tRNA_pos_37_m6t6A_cplx | several | - | - | -
b3976_tRNA_37_MODIF_2 | b3976_tRNA_2_Up_tRNA_pos_37_t6A-MeT_tRNA_pos_37_m6t6A_cplx → MeT_tRNA_pos_37_m6t6A_inact + Up_tRNA_pos_37_t6A_inact + S-Adenosyl-L-homocysteine + AMP C10H12N5O7P + b3976_tRNA_3 + 2 H+ + H2O + mg2 + Diphosphate | several | - | - | -
b3976_tRNA_46_MODIF_1 | YggH_mono + amet + b3976_tRNA_3 ⇌ b3976_tRNA_3_YggH_mono_cplx | several | - | - | -
b3976_tRNA_46_MODIF_2 | b3976_tRNA_3_YggH_mono_cplx → YggH_mono_inact + S-Adenosyl-L-homocysteine + b3976_tRNA_4 + H+ | several | - | - | -
b3976_tRNA_54_MODIF_1 | TrmA_mono + amet + b3976_tRNA_4 ⇌ b3976_tRNA_4_TrmA_mono_cplx | several | - | - | -
b3976_tRNA_54_MODIF_2 | b3976_tRNA_4_TrmA_mono_cplx → TrmA_mono_inact + S-Adenosyl-L-homocysteine + b3976_tRNA_5 + H+ | several | - | - | -
b3976_tRNA_55_MODIF_1 | TruB_mono + b3976_tRNA_5 ⇌ b3976_tRNA_5_TruB_mono_cplx | several | - | - | -
b3976_tRNA_55_MODIF_2 | b3976_tRNA_5_TruB_mono_cplx → TruB_mono_inact + thrU_tRNA | several | - | - | -
thrU_tRNA_CHARGB | Thr_RS_thr_amp + thrU_tRNA → Thr_RS_dim_inact + AMP C10H12N5O7P + thrU_tRNA_thr | several | - | - | -
TC_thrU | EF-Tu.GTP + thrU_tRNA_thr → EF-Tu.GTP.thrU-tRNA | several | - | - | -
tl_elo_b0029_18_rib1 | 5670 EF-G.GTP + 342 EF-Tu.GTP.ala1-tRNA + 198 EF-Tu.GTP.ala2-tRNA + 414 EF-Tu.GTP.arg1-tRNA + 216 EF-Tu.GTP.asn1-tRNA + 342 EF-Tu.GTP.asp1-tRNA + 72 EF-Tu.GTP.cysT-tRNA + 216 EF-Tu.GTP.gln1-tRNA + 522 EF-Tu.GTP.glu1-tRNA + 288 EF-Tu.GTP.gly1-tRNA + 18 EF-Tu.GTP.glyT-tRNA + 90 EF-Tu.GTP.glyU-tRNA + 108 EF-Tu.GTP.hisR-tRNA + 360 EF-Tu.GTP.ile1-tRNA + 18 EF-Tu.GTP.ile2-tRNA + 270 EF-Tu.GTP.leu1-tRNA + 108 EF-Tu.GTP.leu2-tRNA + 36 EF-Tu.GTP.leuU-tRNA + 252 EF-Tu.GTP.lys1-tRNA + 90 EF-Tu.GTP.met1-tRNA + 144 EF-Tu.GTP.phe1-tRNA + 216 EF-Tu.GTP.pro1-tRNA + 90 EF-Tu.GTP.ser1-tRNA + 54 EF-Tu.GTP.ser2-tRNA + 72 EF-Tu.GTP.ser3-tRNA + 108 EF-Tu.GTP.serV-tRNA + 72 EF-Tu.GTP.thr1-tRNA + 36 EF-Tu.GTP.thr2-tRNA + 90 EF-Tu.GTP.thr3-tRNA + 18 EF-Tu.GTP.thrU-tRNA + 36 EF-Tu.GTP.trpT-tRNA + 108 EF-Tu.GTP.tyr1-tRNA + 396 EF-Tu.GTP.val1-tRNA + 180 EF-Tu.GTP.val2-tRNA + 90 EF-Tu.GTP.val3-tRNA + 28350 mg2 + rib_ini_b0029_18 → rib_70_elo1_b0029_18_cplx | several | - | - | -
tl_elo_b0029_18_rib2 | 5652 H2O + rib_70_elo1_b0029_18_cplx → 5652 EF-G.GDP + 5652 EF-Tu.GDP + 342 ala1_tRNA + 198 ala2_tRNA + 414 arg1_tRNA + 216 asn1_tRNA + 324 asp1_tRNA + 72 cysT_tRNA + 18 fmet_tRNA + 216 gln1_tRNA + 522 glu1_tRNA + 288 gly1_tRNA + 18 glyT_tRNA + 90 glyU_tRNA + 11304 H+ + 108 hisR_tRNA + 360 ile1_tRNA + 18 ile2_tRNA + 270 leu1_tRNA + 108 leu2_tRNA + 36 leuU_tRNA + 252 lys1_tRNA + 90 met1_tRNA + 28350 mg2 + 144 phe1_tRNA + 11304 Phosphate + 216 pro1_tRNA + rib_70_elo2_b0029_18_cplx + 90 ser1_tRNA + 54 ser2_tRNA + 72 ser3_tRNA + 108 serV_tRNA + 72 thr1_tRNA + 36 thr2_tRNA + 90 thr3_tRNA + 18 thrU_tRNA + 36 trpT_tRNA + 108 tyr1_tRNA + 396 val1_tRNA + 180 val2_tRNA + 90 val3_tRNA | several | - | - | -
b3976_tRNA_Mg_BIND | b3976_RNA + 2 mg2 ⇌ b3976_tRNA_Mg2 | several | - | - | -
b3976_tRNA_16_MODIF_1 | Dus_gen + b3976_tRNA_Mg2 + H+ + NADPH ⇌ b3976_tRNA_Mg2_Dus_gen_cplx | several | - | - | -
b3976_tRNA_16_MODIF_2 | b3976_tRNA_Mg2_Dus_gen_cplx → Dus_gen_inact + b3976_tRNA_1 + NADP+ | several | - | - | -
b3976_tRNA_20_MODIF_1 | Dus_gen + b3976_tRNA_1 + H+ + NADPH ⇌ b3976_tRNA_1_Dus_gen_cplx | several | - | - | -
b3976_tRNA_20_MODIF_2 | b3976_tRNA_1_Dus_gen_cplx → Dus_gen_inact + b3976_tRNA_2 + NADP+ | several | - | - | -
b3977_tRNA_Mg_BIND | b3977_RNA + 2 mg2 ⇌ b3977_tRNA_Mg2 | several | - | - | -
b3977_tRNA_18_MODIF_1 | TrmH_dim + amet + b3977_tRNA_Mg2 ⇌ b3977_tRNA_Mg2_TrmH_dim_cplx | several | - | - | -
b3977_tRNA_18_MODIF_2 | b3977_tRNA_Mg2_TrmH_dim_cplx → TrmH_dim_inact + S-Adenosyl-L-homocysteine + b3977_tRNA_1 + H+ | several | - | - | -
b3978_tRNA_Mg_BIND | b3978_RNA + 2 mg2 ⇌ b3978_tRNA_Mg2 | several | - | - | -
b3978_tRNA_54_MODIF_1 | TrmA_mono + amet + b3978_tRNA_Mg2 ⇌ b3978_tRNA_Mg2_TrmA_mono_cplx | several | - | - | -
b3978_tRNA_54_MODIF_2 | b3978_tRNA_Mg2_TrmA_mono_cplx → TrmA_mono_inact + S-Adenosyl-L-homocysteine + b3978_tRNA_1 + H+ | several | - | - | -
b3978_tRNA_55_MODIF_1 | TruB_mono + b3978_tRNA_1 ⇌ b3978_tRNA_1_TruB_mono_cplx | several | - | - | -
b3978_tRNA_55_MODIF_2 | b3978_tRNA_1_TruB_mono_cplx → TruB_mono_inact + glyT_tRNA | several | - | - | -
b3979_tRNA_37_MODIF_1 | MeT_tRNA_pos_37_m6t6A + Up_tRNA_pos_37_t6A + amet + ATP C10H12N5O13P3 + b3979_tRNA_3 + hco3 + mg2 + thr-L ⇌ b3979_tRNA_3_Up_tRNA_pos_37_t6A-MeT_tRNA_pos_37_m6t6A_cplx | several | - | - | -
b3979_tRNA_37_MODIF_2 | b3979_tRNA_3_Up_tRNA_pos_37_t6A-MeT_tRNA_pos_37_m6t6A_cplx → MeT_tRNA_pos_37_m6t6A_inact + Up_tRNA_pos_37_t6A_inact + S-Adenosyl-L-homocysteine + AMP C10H12N5O7P + b3979_tRNA_4 + 2 H+ + H2O + mg2 + Diphosphate | several | - | - | -
b3979_tRNA_46_MODIF_1 | YggH_mono + amet + b3979_tRNA_4 ⇌ b3979_tRNA_4_YggH_mono_cplx | several | - | - | -
b3979_tRNA_46_MODIF_2 | b3979_tRNA_4_YggH_mono_cplx → YggH_mono_inact + S-Adenosyl-L-homocysteine + b3979_tRNA_5 + H+ | several | - | - | -
b3979_tRNA_54_MODIF_1 | TrmA_mono + amet + b3979_tRNA_5 ⇌ b3979_tRNA_5_TrmA_mono_cplx | several | - | - | -
b3979_tRNA_54_MODIF_2 | b3979_tRNA_5_TrmA_mono_cplx → TrmA_mono_inact + S-Adenosyl-L-homocysteine + b3979_tRNA_6 + H+ | several | - | - | -
b3979_tRNA_55_MODIF_1 | TruB_mono + b3979_tRNA_6 ⇌ b3979_tRNA_6_TruB_mono_cplx | several | - | - | -
b3979_tRNA_55_MODIF_2 | b3979_tRNA_6_TruB_mono_cplx → TruB_mono_inact + thrT_tRNA | several | - | - | -
thrT_to_thr1 | thrT_tRNA → thr1_tRNA | several | - | - | -
thrT_to_thr2 | thrT_tRNA → thr2_tRNA | several | - | - | -
thr2_tRNA_CHARGb | Thr_RS_thr_amp + thr2_tRNA → Thr_RS_dim_inact + AMP C10H12N5O7P + thr2_tRNA_thr | several | - | - | -
b3979_tRNA_Mg_BIND | b3979_RNA + 2 mg2 ⇌ b3979_tRNA_Mg2 | several | - | - | -
b3979_tRNA_16_MODIF_1 | Dus_gen + b3979_tRNA_Mg2 + H+ + NADPH ⇌ b3979_tRNA_Mg2_Dus_gen_cplx | several | - | - | -
b3979_tRNA_16_MODIF_2 | b3979_tRNA_Mg2_Dus_gen_cplx → Dus_gen_inact + b3979_tRNA_1 + NADP+ | several | - | - | -
b3979_tRNA_17_MODIF_1 | Dus_gen + b3979_tRNA_1 + H+ + NADPH ⇌ b3979_tRNA_1_Dus_gen_cplx | several | - | - | -
b3979_tRNA_17_MODIF_2 | b3979_tRNA_1_Dus_gen_cplx → Dus_gen_inact + b3979_tRNA_2 + NADP+ | several | - | - | -
b3979_tRNA_20_MODIF_1 | Dus_gen + b3979_tRNA_2 + H+ + NADPH ⇌ b3979_tRNA_2_Dus_gen_cplx | several | - | - | -
b3979_tRNA_20_MODIF_2 | b3979_tRNA_2_Dus_gen_cplx → Dus_gen_inact + b3979_tRNA_3 + NADP+ | several | - | - | -
b4008_tRNA_34_MODIF_1 | 5fthf + GidA_mono + IscS_dim_S-SH + TrmC_mono + TrmE_dim + TrmU_mono + YccK_mono + YheLMN_cplx + YhhP_mono + amet + ATP C10H12N5O13P3 + b4008_tRNA_1 + FAD + FADH2 + gly + GTP C10H12N5O14P3 + H2O + mg2 + Reduced thioredoxin ⇌ b4008_tRNA_1_TrmU_mono-YhhP_mono-YheLMN_cplx-YccK_mono-TrmE_dim-GidA_mono-TrmC_mono_cplx | several | - | - | -
b4008_tRNA_34_MODIF_2 | b4008_tRNA_1_TrmU_mono-YhhP_mono-YheLMN_cplx-YccK_mono-TrmE_dim-GidA_mono-TrmC_mono_cplx → GidA_mono_inact + IscS_dim_S-H + TrmC_mono_inact + TrmE_dim_inact + TrmU_mono_inact + YccK_mono_inact + YheLMN_cplx_inact + YhhP_mono_inact + S-Adenosyl-L-homocysteine + AMP C10H12N5O7P + b4008_tRNA_2 + FAD + FADH2 + GDP C10H12N5O11P2 + glx + 4 H+ + mg2 + Phosphate + Diphosphate + thf + Oxidized thioredoxin | several | - | - | -
b4008_tRNA_34_MODIF_3 | YbbB_dim + b4008_tRNA_2 + H2O + selnp ⇌ b4008_tRNA_2_YbbB_dim_cplx | several | - | - | -
b4008_tRNA_34_MODIF_4 | b4008_tRNA_2_YbbB_dim_cplx → YbbB_dim_inact + b4008_tRNA_2_Se + H+ + h2s + Phosphate | several | - | - | -
b4008_tRNA_37_MODIF_1_Se | MeT_tRNA_pos_37_m2A + amet + b4008_tRNA_2_Se ⇌ b4008_tRNA_2_Se_MeT_tRNA_pos_37_m2A_cplx | several | - | - | -
b4008_tRNA_37_MODIF_2_Se | b4008_tRNA_2_Se_MeT_tRNA_pos_37_m2A_cplx → MeT_tRNA_pos_37_m2A_inact + S-Adenosyl-L-homocysteine + b4008_tRNA_3_Se + H+ | several | - | - | -
b4008_tRNA_54_MODIF_1_Se | TrmA_mono + amet + b4008_tRNA_3_Se ⇌ b4008_tRNA_3_Se_TrmA_mono_cplx | several | - | - | -
b4008_tRNA_54_MODIF_2_Se | b4008_tRNA_3_Se_TrmA_mono_cplx → TrmA_mono_inact + S-Adenosyl-L-homocysteine + b4008_tRNA_4_Se + H+ | several | - | - | -
b4008_tRNA_55_MODIF_1_Se | TruB_mono + b4008_tRNA_4_Se ⇌ b4008_tRNA_4_Se_TruB_mono_cplx | several | - | - | -
b4008_tRNA_55_MODIF_2_Se | b4008_tRNA_4_Se_TruB_mono_cplx → TruB_mono_inact + gltV_tRNA_Se | several | - | - | -
TEMP_gltV_tRNA | gltV_tRNA_Se → gltV_tRNA | several | - | - | -
gluV_to_glu1 | gltV_tRNA → glu1_tRNA | several | - | - | -
b4008_tRNA_37_MODIF_1 | MeT_tRNA_pos_37_m2A + amet + b4008_tRNA_2 ⇌ b4008_tRNA_2_MeT_tRNA_pos_37_m2A_cplx | several | - | - | -
b4008_tRNA_37_MODIF_2 | b4008_tRNA_2_MeT_tRNA_pos_37_m2A_cplx → MeT_tRNA_pos_37_m2A_inact + S-Adenosyl-L-homocysteine + b4008_tRNA_3 + H+ | several | - | - | -
b4008_tRNA_54_MODIF_1 | TrmA_mono + amet + b4008_tRNA_3 ⇌ b4008_tRNA_3_TrmA_mono_cplx | several | - | - | -
b4008_tRNA_54_MODIF_2 | b4008_tRNA_3_TrmA_mono_cplx → TrmA_mono_inact + S-Adenosyl-L-homocysteine + b4008_tRNA_4 + H+ | several | - | - | -
b4008_tRNA_55_MODIF_1 | TruB_mono + b4008_tRNA_4 ⇌ b4008_tRNA_4_TruB_mono_cplx | several | - | - | -
b4008_tRNA_55_MODIF_2 | b4008_tRNA_4_TruB_mono_cplx → TruB_mono_inact + gltV_tRNA | several | - | - | -
b4008_tRNA_Mg_BIND | b4008_RNA + 2 mg2 ⇌ b4008_tRNA_Mg2 | several | - | - | -
b4008_tRNA_13_MODIF_1 | TruD_mono + b4008_tRNA_Mg2 ⇌ b4008_tRNA_Mg2_TruD_mono_cplx | several | - | - | -
b4008_tRNA_13_MODIF_2 | b4008_tRNA_Mg2_TruD_mono_cplx → TruD_mono_inact + b4008_tRNA_1 | several | - | - | -
b4134_tRNA_8_MODIF_1 | IscS_dim_S-SH + ThiI_mono + ATP C10H12N5O13P3 + b4134_tRNA_9 + mg2 + Reduced thioredoxin ⇌ b4134_tRNA_9_ThiI_mono_cplx | several | - | - | -
b4134_tRNA_8_MODIF_2 | b4134_tRNA_9_ThiI_mono_cplx → IscS_dim_S-H + ThiI_mono_inact + AMP C10H12N5O7P + H+ + mg2 + pheU_tRNA + Diphosphate + Oxidized thioredoxin | several | - | - | -
b4134_tRNA_Mg_BIND | b4134_RNA + 2 mg2 ⇌ b4134_tRNA_Mg2 | several | - | - | -
b4134_tRNA_16_MODIF_1 | Dus_gen + b4134_tRNA_Mg2 + H+ + NADPH ⇌ b4134_tRNA_Mg2_Dus_gen_cplx | several | - | - | -
b4134_tRNA_16_MODIF_2 | b4134_tRNA_Mg2_Dus_gen_cplx → Dus_gen_inact + b4134_tRNA_1 + NADP+ | several | - | - | -
b4134_tRNA_20_MODIF_1 | Dus_gen + b4134_tRNA_1 + H+ + NADPH ⇌ b4134_tRNA_1_Dus_gen_cplx | several | - | - | -
b4134_tRNA_20_MODIF_2 | b4134_tRNA_1_Dus_gen_cplx → Dus_gen_inact + b4134_tRNA_2 + NADP+ | several | - | - | -
b4134_tRNA_32_MODIF_1 | RluA_mono + b4134_tRNA_2 ⇌ b4134_tRNA_2_RluA_mono_cplx | several | - | - | -
b4134_tRNA_32_MODIF_2 | b4134_tRNA_2_RluA_mono_cplx → RluA_mono_inact + b4134_tRNA_3 | several | - | - | -
b4134_tRNA_37_MODIF_1 | IscS_dim_S-SH + MiaA_dim + MiaB_mono + 2 amet + b4134_tRNA_3 + dmpp + Flavodoxin (reduced) - obsolete ⇌ b4134_tRNA_3_MiaA_dim-MiaB_mono_cplx | several | - | - | -
b4134_tRNA_37_MODIF_2 | b4134_tRNA_3_MiaA_dim-MiaB_mono_cplx → IscS_dim_S-H + MiaA_dim_inact + MiaB_mono_inact + S-Adenosyl-L-homocysteine + b4134_tRNA_4 + dad-5 + fldox + 2 H+ + met-L + Diphosphate | several | - | - | -
b4134_tRNA_39_MODIF_1 | TruA_dim + b4134_tRNA_4 ⇌ b4134_tRNA_4_TruA_dim_cplx | several | - | - | -
b4134_tRNA_39_MODIF_2 | b4134_tRNA_4_TruA_dim_cplx → TruA_dim_inact + b4134_tRNA_5 | several | - | - | -
b4134_tRNA_46_MODIF_1 | YggH_mono + amet + b4134_tRNA_5 ⇌ b4134_tRNA_5_YggH_mono_cplx | several | - | - | -
b4134_tRNA_46_MODIF_2 | b4134_tRNA_5_YggH_mono_cplx → YggH_mono_inact + S-Adenosyl-L-homocysteine + b4134_tRNA_6 + H+ | several | - | - | -
b4134_tRNA_47_MODIF_1 | AcpT_tRNA_pos_47_acp3U + amet + b4134_tRNA_6 ⇌ b4134_tRNA_6_AcpT_tRNA_pos_47_acp3U_cplx | several | - | - | -
b4134_tRNA_47_MODIF_2 | b4134_tRNA_6_AcpT_tRNA_pos_47_acp3U_cplx → 5mta + AcpT_tRNA_pos_47_acp3U_inact + b4134_tRNA_7 + H+ | several | - | - | -
b4134_tRNA_54_MODIF_1 | TrmA_mono + amet + b4134_tRNA_7 ⇌ b4134_tRNA_7_TrmA_mono_cplx | several | - | - | -
b4134_tRNA_54_MODIF_2 | b4134_tRNA_7_TrmA_mono_cplx → TrmA_mono_inact + S-Adenosyl-L-homocysteine + b4134_tRNA_8 + H+ | several | - | - | -
b4134_tRNA_55_MODIF_1 | TruB_mono + b4134_tRNA_8 ⇌ b4134_tRNA_8_TruB_mono_cplx | several | - | - | -
b4134_tRNA_55_MODIF_2 | b4134_tRNA_8_TruB_mono_cplx → TruB_mono_inact + b4134_tRNA_9 | several | - | - | -
b4163_tRNA_Mg_BIND | b4163_RNA + 2 mg2 ⇌ b4163_tRNA_Mg2 | several | - | - | -
b4163_tRNA_16_MODIF_1 | Dus_gen + b4163_tRNA_Mg2 + H+ + NADPH ⇌ b4163_tRNA_Mg2_Dus_gen_cplx | several | - | - | -
b4163_tRNA_16_MODIF_2 | b4163_tRNA_Mg2_Dus_gen_cplx → Dus_gen_inact + b4163_tRNA_1 + NADP+ | several | - | - | -
b4163_tRNA_17_MODIF_1 | Dus_gen + b4163_tRNA_1 + H+ + NADPH ⇌ b4163_tRNA_1_Dus_gen_cplx | several | - | - | -
b4163_tRNA_17_MODIF_2 | b4163_tRNA_1_Dus_gen_cplx → Dus_gen_inact + b4163_tRNA_2 + NADP+ | several | - | - | -
b4163_tRNA_20_MODIF_1 | Dus_gen + b4163_tRNA_2 + H+ + NADPH ⇌ b4163_tRNA_2_Dus_gen_cplx | several | - | - | -
b4163_tRNA_20_MODIF_2 | b4163_tRNA_2_Dus_gen_cplx → Dus_gen_inact + b4163_tRNA_3 + NADP+ | several | - | - | -
b4163_tRNA_46_MODIF_1 | YggH_mono + amet + b4163_tRNA_3 ⇌ b4163_tRNA_3_YggH_mono_cplx | several | - | - | -
b4163_tRNA_46_MODIF_2 | b4163_tRNA_3_YggH_mono_cplx → YggH_mono_inact + S-Adenosyl-L-homocysteine + b4163_tRNA_4 + H+ | several | - | - | -
b4163_tRNA_54_MODIF_1 | TrmA_mono + amet + b4163_tRNA_4 ⇌ b4163_tRNA_4_TrmA_mono_cplx | several | - | - | -
b4163_tRNA_54_MODIF_2 | b4163_tRNA_4_TrmA_mono_cplx → TrmA_mono_inact + S-Adenosyl-L-homocysteine + b4163_tRNA_5 + H+ | several | - | - | -
b4163_tRNA_55_MODIF_1 | TruB_mono + b4163_tRNA_5 ⇌ b4163_tRNA_5_TruB_mono_cplx | several | - | - | -
b4163_tRNA_55_MODIF_2 | b4163_tRNA_5_TruB_mono_cplx → TruB_mono_inact + glyV_tRNA | several | - | - | -
glyV_to_gly1 | glyV_tRNA → gly1_tRNA | several | - | - | -
b4164_tRNA_Mg_BIND | b4164_RNA + 2 mg2 ⇌ b4164_tRNA_Mg2 | several | - | - | -
b4164_tRNA_16_MODIF_1 | Dus_gen + b4164_tRNA_Mg2 + H+ + NADPH ⇌ b4164_tRNA_Mg2_Dus_gen_cplx | several | - | - | -
b4164_tRNA_16_MODIF_2 | b4164_tRNA_Mg2_Dus_gen_cplx → Dus_gen_inact + b4164_tRNA_1 + NADP+ | several | - | - | -
b4164_tRNA_17_MODIF_1 | Dus_gen + b4164_tRNA_1 + H+ + NADPH ⇌ b4164_tRNA_1_Dus_gen_cplx | several | - | - | -
b4164_tRNA_17_MODIF_2 | b4164_tRNA_1_Dus_gen_cplx → Dus_gen_inact + b4164_tRNA_2 + NADP+ | several | - | - | -
b4164_tRNA_20_MODIF_1 | Dus_gen + b4164_tRNA_2 + H+ + NADPH ⇌ b4164_tRNA_2_Dus_gen_cplx | several | - | - | -
b4164_tRNA_20_MODIF_2 | b4164_tRNA_2_Dus_gen_cplx → Dus_gen_inact + b4164_tRNA_3 + NADP+ | several | - | - | -
b4164_tRNA_46_MODIF_1 | YggH_mono + amet + b4164_tRNA_3 ⇌ b4164_tRNA_3_YggH_mono_cplx | several | - | - | -
b4164_tRNA_46_MODIF_2 | b4164_tRNA_3_YggH_mono_cplx → YggH_mono_inact + S-Adenosyl-L-homocysteine + b4164_tRNA_4 + H+ | several | - | - | -
b4164_tRNA_54_MODIF_1 | TrmA_mono + amet + b4164_tRNA_4 ⇌ b4164_tRNA_4_TrmA_mono_cplx | several | - | - | -
b4164_tRNA_54_MODIF_2 | b4164_tRNA_4_TrmA_mono_cplx → TrmA_mono_inact + S-Adenosyl-L-homocysteine + b4164_tRNA_5 + H+ | several | - | - | -
b4164_tRNA_55_MODIF_1 | TruB_mono + b4164_tRNA_5 ⇌ b4164_tRNA_5_TruB_mono_cplx | several | - | - | -
b4164_tRNA_55_MODIF_2 | b4164_tRNA_5_TruB_mono_cplx → TruB_mono_inact + glyX_tRNA | several | - | - | -
glyX_to_gly1 | glyX_tRNA → gly1_tRNA | several | - | - | -
b4165_tRNA_Mg_BIND | b4165_RNA + 2 mg2 ⇌ b4165_tRNA_Mg2 | several | - | - | -
b4165_tRNA_16_MODIF_1 | Dus_gen + b4165_tRNA_Mg2 + H+ + NADPH ⇌ b4165_tRNA_Mg2_Dus_gen_cplx | several | - | - | -
b4165_tRNA_16_MODIF_2 | b4165_tRNA_Mg2_Dus_gen_cplx → Dus_gen_inact + b4165_tRNA_1 + NADP+ | several | - | - | -
b4165_tRNA_17_MODIF_1 | Dus_gen + b4165_tRNA_1 + H+ + NADPH ⇌ b4165_tRNA_1_Dus_gen_cplx | several | - | - | -
b4165_tRNA_17_MODIF_2 | b4165_tRNA_1_Dus_gen_cplx → Dus_gen_inact + b4165_tRNA_2 + NADP+ | several | - | - | -
b4165_tRNA_20_MODIF_1 | Dus_gen + b4165_tRNA_2 + H+ + NADPH ⇌ b4165_tRNA_2_Dus_gen_cplx | several | - | - | -
b4165_tRNA_20_MODIF_2 | b4165_tRNA_2_Dus_gen_cplx → Dus_gen_inact + b4165_tRNA_3 + NADP+ | several | - | - | -
b4165_tRNA_46_MODIF_1 | YggH_mono + amet + b4165_tRNA_3 ⇌ b4165_tRNA_3_YggH_mono_cplx | several | - | - | -
b4165_tRNA_46_MODIF_2 | b4165_tRNA_3_YggH_mono_cplx → YggH_mono_inact + S-Adenosyl-L-homocysteine + b4165_tRNA_4 + H+ | several | - | - | -
b4165_tRNA_54_MODIF_1 | TrmA_mono + amet + b4165_tRNA_4 ⇌ b4165_tRNA_4_TrmA_mono_cplx | several | - | - | -
b4165_tRNA_54_MODIF_2 | b4165_tRNA_4_TrmA_mono_cplx → TrmA_mono_inact + S-Adenosyl-L-homocysteine + b4165_tRNA_5 + H+ | several | - | - | -
b4165_tRNA_55_MODIF_1 | TruB_mono + b4165_tRNA_5 ⇌ b4165_tRNA_5_TruB_mono_cplx | several | - | - | -
b4165_tRNA_55_MODIF_2 | b4165_tRNA_5_TruB_mono_cplx → TruB_mono_inact + glyY_tRNA | several | - | - | -
glyY_to_gly1 | glyY_tRNA → gly1_tRNA | several | - | - | -
b4270_tRNA_Mg_BIND | b4270_RNA + 2 mg2 ⇌ b4270_tRNA_Mg2 | several | - | - | -
b4270_tRNA_16_MODIF_1 | Dus_gen + b4270_tRNA_Mg2 + H+ + NADPH ⇌ b4270_tRNA_Mg2_Dus_gen_cplx | several | - | - | -
b4270_tRNA_16_MODIF_2 | b4270_tRNA_Mg2_Dus_gen_cplx → Dus_gen_inact + b4270_tRNA_1 + NADP+ | several | - | - | -
b4270_tRNA_18_MODIF_1 | TrmH_dim + amet + b4270_tRNA_1 ⇌ b4270_tRNA_1_TrmH_dim_cplx | several | - | - | -
b4270_tRNA_18_MODIF_2 | b4270_tRNA_1_TrmH_dim_cplx → TrmH_dim_inact + S-Adenosyl-L-homocysteine + b4270_tRNA_2 + H+ | several | - | - | -
b4270_tRNA_20_MODIF_1 | Dus_gen + b4270_tRNA_2 + H+ + NADPH ⇌ b4270_tRNA_2_Dus_gen_cplx | several | - | - | -
b4270_tRNA_20_MODIF_2 | b4270_tRNA_2_Dus_gen_cplx → Dus_gen_inact + b4270_tRNA_3 + NADP+ | several | - | - | -
b4270_tRNA_37_MODIF_1 | IscS_dim_S-SH + MiaA_dim + MiaB_mono + 2 amet + b4270_tRNA_3 + dmpp + Flavodoxin (reduced) - obsolete ⇌ b4270_tRNA_3_MiaA_dim-MiaB_mono_cplx | several | - | - | -
b4270_tRNA_37_MODIF_2 | b4270_tRNA_3_MiaA_dim-MiaB_mono_cplx → IscS_dim_S-H + MiaA_dim_inact + MiaB_mono_inact + S-Adenosyl-L-homocysteine + b4270_tRNA_4 + dad-5 + fldox + 2 H+ + met-L + Diphosphate | several | - | - | -
b4270_tRNA_39_MODIF_1 | TruA_dim + b4270_tRNA_4 ⇌ b4270_tRNA_4_TruA_dim_cplx | several | - | - | -
b4270_tRNA_39_MODIF_2 | b4270_tRNA_4_TruA_dim_cplx → TruA_dim_inact + b4270_tRNA_5 | several | - | - | -
b4270_tRNA_55_MODIF_1 | TruB_mono + b4270_tRNA_5 ⇌ b4270_tRNA_5_TruB_mono_cplx | several | - | - | -
b4270_tRNA_55_MODIF_2 | b4270_tRNA_5_TruB_mono_cplx → TruB_mono_inact + leuX_tRNA | several | - | - | -
leuX_to_leu2 | leuX_tRNA → leu2_tRNA | several | - | - | -
b4368_tRNA_Mg_BIND | b4368_RNA + 2 mg2 ⇌ b4368_tRNA_Mg2 | several | - | - | -
b4368_tRNA_16_MODIF_1 | Dus_gen + b4368_tRNA_Mg2 + H+ + NADPH ⇌ b4368_tRNA_Mg2_Dus_gen_cplx | several | - | - | -
b4368_tRNA_16_MODIF_2 | b4368_tRNA_Mg2_Dus_gen_cplx → Dus_gen_inact + b4368_tRNA_1 + NADP+ | several | - | - | -
b4368_tRNA_17_MODIF_1 | Dus_gen + b4368_tRNA_1 + H+ + NADPH ⇌ b4368_tRNA_1_Dus_gen_cplx | several | - | - | -
b4368_tRNA_17_MODIF_2 | b4368_tRNA_1_Dus_gen_cplx → Dus_gen_inact + b4368_tRNA_2 + NADP+ | several | - | - | -
b4368_tRNA_18_MODIF_1 | TrmH_dim + amet + b4368_tRNA_2 ⇌ b4368_tRNA_2_TrmH_dim_cplx | several | - | - | -
b4368_tRNA_18_MODIF_2 | b4368_tRNA_2_TrmH_dim_cplx → TrmH_dim_inact + S-Adenosyl-L-homocysteine + b4368_tRNA_3 + H+ | several | - | - | -
b4368_tRNA_20_MODIF_1 | Dus_gen + b4368_tRNA_3 + H+ + NADPH ⇌ b4368_tRNA_3_Dus_gen_cplx | several | - | - | -
b4368_tRNA_20_MODIF_2 | b4368_tRNA_3_Dus_gen_cplx → Dus_gen_inact + b4368_tRNA_4 + NADP+ | several | - | - | -
b4368_tRNA_38_MODIF_1 | TruA_dim + b4368_tRNA_4 ⇌ b4368_tRNA_4_TruA_dim_cplx | several | - | - | -
b4368_tRNA_38_MODIF_2 | b4368_tRNA_4_TruA_dim_cplx → TruA_dim_inact + b4368_tRNA_5 | several | - | - | -
b4368_tRNA_40_MODIF_1 | TruA_dim + b4368_tRNA_5 ⇌ b4368_tRNA_5_TruA_dim_cplx | several | - | - | -
b4368_tRNA_40_MODIF_2 | b4368_tRNA_5_TruA_dim_cplx → TruA_dim_inact + b4368_tRNA_6 | several | - | - | -
b4368_tRNA_54_MODIF_1 | TrmA_mono + amet + b4368_tRNA_6 ⇌ b4368_tRNA_6_TrmA_mono_cplx | several | - | - | -
b4368_tRNA_54_MODIF_2 | b4368_tRNA_6_TrmA_mono_cplx → TrmA_mono_inact + S-Adenosyl-L-homocysteine + b4368_tRNA_7 + H+ | several | - | - | -
b4368_tRNA_55_MODIF_1 | TruB_mono + b4368_tRNA_7 ⇌ b4368_tRNA_7_TruB_mono_cplx | several | - | - | -
b4368_tRNA_55_MODIF_2 | b4368_tRNA_7_TruB_mono_cplx → TruB_mono_inact + leuV_tRNA | several | - | - | -
leuV_to_leu1 | leuV_tRNA → leu1_tRNA | several | - | - | -
b4369_tRNA_Mg_BIND | b4369_RNA + 2 mg2 ⇌ b4369_tRNA_Mg2 | several | - | - | -
b4369_tRNA_16_MODIF_1 | Dus_gen + b4369_tRNA_Mg2 + H+ + NADPH ⇌ b4369_tRNA_Mg2_Dus_gen_cplx | several | - | - | -
b4369_tRNA_16_MODIF_2 | b4369_tRNA_Mg2_Dus_gen_cplx → Dus_gen_inact + b4369_tRNA_1 + NADP+ | several | - | - | -
b4369_tRNA_17_MODIF_1 | Dus_gen + b4369_tRNA_1 + H+ + NADPH ⇌ b4369_tRNA_1_Dus_gen_cplx | several | - | - | -
b4369_tRNA_17_MODIF_2 | b4369_tRNA_1_Dus_gen_cplx → Dus_gen_inact + b4369_tRNA_2 + NADP+ | several | - | - | -
b4369_tRNA_18_MODIF_1 | TrmH_dim + amet + b4369_tRNA_2 ⇌ b4369_tRNA_2_TrmH_dim_cplx | several | - | - | -
b4369_tRNA_18_MODIF_2 | b4369_tRNA_2_TrmH_dim_cplx → TrmH_dim_inact + S-Adenosyl-L-homocysteine + b4369_tRNA_3 + H+ | several | - | - | -
b4369_tRNA_20_MODIF_1 | Dus_gen + b4369_tRNA_3 + H+ + NADPH ⇌ b4369_tRNA_3_Dus_gen_cplx | several | - | - | -
b4369_tRNA_20_MODIF_2 | b4369_tRNA_3_Dus_gen_cplx → Dus_gen_inact + b4369_tRNA_4 + NADP+ | several | - | - | -
b4369_tRNA_38_MODIF_1 | TruA_dim + b4369_tRNA_4 ⇌ b4369_tRNA_4_TruA_dim_cplx | several | - | - | -
b4369_tRNA_38_MODIF_2 | b4369_tRNA_4_TruA_dim_cplx → TruA_dim_inact + b4369_tRNA_5 | several | - | - | -
b4369_tRNA_40_MODIF_1 | TruA_dim + b4369_tRNA_5 ⇌ b4369_tRNA_5_TruA_dim_cplx | several | - | - | -
b4369_tRNA_40_MODIF_2 | b4369_tRNA_5_TruA_dim_cplx → TruA_dim_inact + b4369_tRNA_6 | several | - | - | -
b4369_tRNA_54_MODIF_1 | TrmA_mono + amet + b4369_tRNA_6 ⇌ b4369_tRNA_6_TrmA_mono_cplx | several | - | - | -
b4369_tRNA_54_MODIF_2 | b4369_tRNA_6_TrmA_mono_cplx → TrmA_mono_inact + S-Adenosyl-L-homocysteine + b4369_tRNA_7 + H+ | several | - | - | -
b4369_tRNA_55_MODIF_1 | TruB_mono + b4369_tRNA_7 ⇌ b4369_tRNA_7_TruB_mono_cplx | several | - | - | -
b4369_tRNA_55_MODIF_2 | b4369_tRNA_7_TruB_mono_cplx → TruB_mono_inact + leuP_tRNA | several | - | - | -
leuP_to_leu1 | leuP_tRNA → leu1_tRNA | several | - | - | -
b4370_tRNA_Mg_BIND | b4370_RNA + 2 mg2 ⇌ b4370_tRNA_Mg2 | several | - | - | -
b4370_tRNA_16_MODIF_1 | Dus_gen + b4370_tRNA_Mg2 + H+ + NADPH ⇌ b4370_tRNA_Mg2_Dus_gen_cplx | several | - | - | -
b4370_tRNA_16_MODIF_2 | b4370_tRNA_Mg2_Dus_gen_cplx → Dus_gen_inact + b4370_tRNA_1 + NADP+ | several | - | - | -
b4370_tRNA_17_MODIF_1 | Dus_gen + b4370_tRNA_1 + H+ + NADPH ⇌ b4370_tRNA_1_Dus_gen_cplx | several | - | - | -
b4370_tRNA_17_MODIF_2 | b4370_tRNA_1_Dus_gen_cplx → Dus_gen_inact + b4370_tRNA_2 + NADP+ | several | - | - | -
b4370_tRNA_18_MODIF_1 | TrmH_dim + amet + b4370_tRNA_2 ⇌ b4370_tRNA_2_TrmH_dim_cplx | several | - | - | -
b4370_tRNA_18_MODIF_2 | b4370_tRNA_2_TrmH_dim_cplx → TrmH_dim_inact + S-Adenosyl-L-homocysteine + b4370_tRNA_3 + H+ | several | - | - | -
b4370_tRNA_20_MODIF_1 | Dus_gen + b4370_tRNA_3 + H+ + NADPH ⇌ b4370_tRNA_3_Dus_gen_cplx | several | - | - | -
b4370_tRNA_20_MODIF_2 | b4370_tRNA_3_Dus_gen_cplx → Dus_gen_inact + b4370_tRNA_4 + NADP+ | several | - | - | -
b4370_tRNA_38_MODIF_1 | TruA_dim + b4370_tRNA_4 ⇌ b4370_tRNA_4_TruA_dim_cplx | several | - | - | -
b4370_tRNA_38_MODIF_2 | b4370_tRNA_4_TruA_dim_cplx → TruA_dim_inact + b4370_tRNA_5 | several | - | - | -
b4370_tRNA_40_MODIF_1 | TruA_dim + b4370_tRNA_5 ⇌ b4370_tRNA_5_TruA_dim_cplx | several | - | - | -
b4370_tRNA_40_MODIF_2 | b4370_tRNA_5_TruA_dim_cplx → TruA_dim_inact + b4370_tRNA_6 | several | - | - | -
b4370_tRNA_54_MODIF_1 | TrmA_mono + amet + b4370_tRNA_6 ⇌ b4370_tRNA_6_TrmA_mono_cplx | several | - | - | -
b4370_tRNA_54_MODIF_2 | b4370_tRNA_6_TrmA_mono_cplx → TrmA_mono_inact + S-Adenosyl-L-homocysteine + b4370_tRNA_7 + H+ | several | - | - | -
b4370_tRNA_55_MODIF_1 | TruB_mono + b4370_tRNA_7 ⇌ b4370_tRNA_7_TruB_mono_cplx | several | - | - | -
b4370_tRNA_55_MODIF_2 | b4370_tRNA_7_TruB_mono_cplx → TruB_mono_inact + leuQ_tRNA | several | - | - | -
leuQ_to_leu1 | leuQ_tRNA → leu1_tRNA | several | - | - | -
tl_elo_b0028_4_rib1 | 592 EF-G.GTP + 36 EF-Tu.GTP.ala1-tRNA + 12 EF-Tu.GTP.ala2-tRNA + 20 EF-Tu.GTP.arg1-tRNA + 20 EF-Tu.GTP.asn1-tRNA + 48 EF-Tu.GTP.asp1-tRNA + 12 EF-Tu.GTP.gln1-tRNA + 4 EF-Tu.GTP.gln2-tRNA + 52 EF-Tu.GTP.glu1-tRNA + 40 EF-Tu.GTP.gly1-tRNA + 12 EF-Tu.GTP.glyU-tRNA + 16 EF-Tu.GTP.hisR-tRNA + 32 EF-Tu.GTP.ile1-tRNA + 40 EF-Tu.GTP.leu1-tRNA + 8 EF-Tu.GTP.leu2-tRNA + 12 EF-Tu.GTP.leuU-tRNA + 4 EF-Tu.GTP.leuW-tRNA + 16 EF-Tu.GTP.lys1-tRNA + 16 EF-Tu.GTP.met1-tRNA + 36 EF-Tu.GTP.phe1-tRNA + 20 EF-Tu.GTP.pro1-tRNA + 4 EF-Tu.GTP.pro2-tRNA + 8 EF-Tu.GTP.proM-tRNA + 8 EF-Tu.GTP.ser1-tRNA + 20 EF-Tu.GTP.ser2-tRNA + 4 EF-Tu.GTP.ser3-tRNA + 4 EF-Tu.GTP.serT-tRNA + 12 EF-Tu.GTP.serV-tRNA + 32 EF-Tu.GTP.thr1-tRNA + 4 EF-Tu.GTP.thr3-tRNA + 4 EF-Tu.GTP.tyr1-tRNA + 24 EF-Tu.GTP.val1-tRNA + 4 EF-Tu.GTP.val2-tRNA + 8 EF-Tu.GTP.val3-tRNA + 2960 mg2 + rib_ini_b0028_4 → rib_70_elo1_b0028_4_cplx | several | - | - | -
tl_elo_b0028_4_rib2 | 588 H2O + rib_70_elo1_b0028_4_cplx → 588 EF-G.GDP + 588 EF-Tu.GDP + 32 ala1_tRNA + 12 ala2_tRNA + 20 arg1_tRNA + 20 asn1_tRNA + 48 asp1_tRNA + 4 fmet_tRNA + 12 gln1_tRNA + 4 gln2_tRNA + 52 glu1_tRNA + 40 gly1_tRNA + 12 glyU_tRNA + 1176 H+ + 16 hisR_tRNA + 32 ile1_tRNA + 40 leu1_tRNA + 8 leu2_tRNA + 12 leuU_tRNA + 4 leuW_tRNA + 16 lys1_tRNA + 16 met1_tRNA + 2960 mg2 + 36 phe1_tRNA + 1176 Phosphate + 20 pro1_tRNA + 4 pro2_tRNA + 8 proM_tRNA + rib_70_elo2_b0028_4_cplx + 8 ser1_tRNA + 20 ser2_tRNA + 4 ser3_tRNA + 4 serT_tRNA + 12 serV_tRNA + 32 thr1_tRNA + 4 thr3_tRNA + 4 tyr1_tRNA + 24 val1_tRNA + 4 val2_tRNA + 8 val3_tRNA | several | - | - | -
tl_elo_b0028_8_rib1 | 1184 EF-G.GTP + 72 EF-Tu.GTP.ala1-tRNA + 24 EF-Tu.GTP.ala2-tRNA + 40 EF-Tu.GTP.arg1-tRNA + 40 EF-Tu.GTP.asn1-tRNA + 96 EF-Tu.GTP.asp1-tRNA + 24 EF-Tu.GTP.gln1-tRNA + 8 EF-Tu.GTP.gln2-tRNA + 104 EF-Tu.GTP.glu1-tRNA + 80 EF-Tu.GTP.gly1-tRNA + 24 EF-Tu.GTP.glyU-tRNA + 32 EF-Tu.GTP.hisR-tRNA + 64 EF-Tu.GTP.ile1-tRNA + 80 EF-Tu.GTP.leu1-tRNA + 16 EF-Tu.GTP.leu2-tRNA + 24 EF-Tu.GTP.leuU-tRNA + 8 EF-Tu.GTP.leuW-tRNA + 32 EF-Tu.GTP.lys1-tRNA + 32 EF-Tu.GTP.met1-tRNA + 72 EF-Tu.GTP.phe1-tRNA + 40 EF-Tu.GTP.pro1-tRNA + 8 EF-Tu.GTP.pro2-tRNA + 16 EF-Tu.GTP.proM-tRNA + 16 EF-Tu.GTP.ser1-tRNA + 40 EF-Tu.GTP.ser2-tRNA + 8 EF-Tu.GTP.ser3-tRNA + 8 EF-Tu.GTP.serT-tRNA + 24 EF-Tu.GTP.serV-tRNA + 64 EF-Tu.GTP.thr1-tRNA + 8 EF-Tu.GTP.thr3-tRNA + 8 EF-Tu.GTP.tyr1-tRNA + 48 EF-Tu.GTP.val1-tRNA + 8 EF-Tu.GTP.val2-tRNA + 16 EF-Tu.GTP.val3-tRNA + 5920 mg2 + rib_ini_b0028_8 → rib_70_elo1_b0028_8_cplx | several | - | - | -
tl_elo_b0028_8_rib2 | 1176 H2O + rib_70_elo1_b0028_8_cplx → 1176 EF-G.GDP + 1176 EF-Tu.GDP + 64 ala1_tRNA + 24 ala2_tRNA + 40 arg1_tRNA + 40 asn1_tRNA + 96 asp1_tRNA + 8 fmet_tRNA + 24 gln1_tRNA + 8 gln2_tRNA + 104 glu1_tRNA + 80 gly1_tRNA + 24 glyU_tRNA + 2352 H+ + 32 hisR_tRNA + 64 ile1_tRNA + 80 leu1_tRNA + 16 leu2_tRNA + 24 leuU_tRNA + 8 leuW_tRNA + 32 lys1_tRNA + 32 met1_tRNA + 5920 mg2 + 72 phe1_tRNA + 2352 Phosphate + 40 pro1_tRNA + 8 pro2_tRNA + 16 proM_tRNA + rib_70_elo2_b0028_8_cplx + 16 ser1_tRNA + 40 ser2_tRNA + 8 ser3_tRNA + 8 serT_tRNA + 24 serV_tRNA + 64 thr1_tRNA + 8 thr3_tRNA + 8 tyr1_tRNA + 48 val1_tRNA + 8 val2_tRNA + 16 val3_tRNA | several | - | - | -